1950496.0 (lanl/friendlyNets): Pyrimidine metabolism
Organism: Bacteroidales bacterium UBA3672
46 reactions and 20 genes.
The model file names no subsystems; reactions are grouped by the subsystem or pathway that their identifiers have in BiGG, VMH, KEGG or MetaCyc, so a group may be only a fragment of its pathway.

1. ATP:CMP phosphotransferase (rxn00364_c0), EC 2.7.4.14, 2.7.4.25
   ATP + CMP + H+ ⇌ ADP + CDP  (cytosol)
   Genes: MDA3823720.1

2. 2'-Deoxycytidine diphosphate:oxidized-thioredoxin 2'-oxidoreductase (rxn06076_c0), EC 1.17.4.1
   CDP + trdrd → H2O + dCDP + trdox  (cytosol)

3. ATP:dCMP phosphotransferase (rxn01219_c0), EC 2.7.4.14, 2.7.4.25
   dCMP + ATP + H+ ⇌ dCDP + ADP  (cytosol)
   Genes: MDA3823720.1

4. dCTP:cytidine 5'-phosphotransferase (rxn01705_c0), EC 2.7.1.48
   dCTP + Cytidine ⇌ CMP + H+ + dCDP  (cytosol)
   Genes: MDA3821784.1

5. dCTP:uridine 5'-phosphotransferase (rxn01674_c0), EC 2.7.1.48
   Uridine + dCTP ⇌ H+ + UMP + dCDP  (cytosol)
   Genes: MDA3821784.1

6. dATP:uridine 5'-phosphotransferase (rxn01129_c0), EC 2.7.1.48
   dATP + Uridine ⇌ dADP + H+ + UMP  (cytosol)
   Genes: MDA3821784.1

7. Uridine 5'-monophosphate phosphohydrolase (rxn00708_c0), EC 3.1.3.5
   H2O + UMP → Phosphate + Uridine  (cytosol)
   Genes: MDA3823468.1 or MDA3823972.1

8. dTTP:uridine 5'-phosphotransferase (rxn01516_c0), EC 2.7.1.48
   Uridine + TTP → H+ + UMP + dTDP  (cytosol)
   Genes: MDA3821784.1

9. dGTP:uridine 5'-phosphotransferase (rxn01370_c0), EC 2.7.1.48
   dGTP + Uridine ⇌ H+ + UMP + dGDP  (cytosol)
   Genes: MDA3821784.1

10. ATP:UMP phosphotransferase (rxn00119_c0), EC 2.7.4.14, 2.7.4.22, 2.7.4.4
   ATP + H+ + UMP ⇌ ADP + UDP  (cytosol)
   Genes: MDA3822902.1

11. dUTP:uridine 5'-phosphotransferase (rxn01679_c0), EC 2.7.1.48
   Uridine + dUTP ⇌ H+ + UMP + dUDP  (cytosol)
   Genes: MDA3821784.1

12. ITP:uridine 5'-phosphotransferase (rxn00715_c0), EC 2.7.1.48
   ITP + Uridine ⇌ IDP + H+ + UMP  (cytosol)
   Genes: MDA3821784.1

13. dUTP:cytidine 5'-phosphotransferase (rxn01706_c0), EC 2.7.1.48
   dUTP + Cytidine ⇌ dUDP + CMP + H+  (cytosol)
   Genes: MDA3821784.1

14. dGTP:cytidine 5'-phosphotransferase (rxn01510_c0), EC 2.7.1.48
   dGTP + Cytidine ⇌ CMP + H+ + dGDP  (cytosol)
   Genes: MDA3821784.1

15. ATP:dTDP phosphotransferase (rxn01512_c0), EC 2.7.4.6
   ATP + dTDP → ADP + TTP  (cytosol)

16. dTTP:cytidine 5'-phosphotransferase (rxn01515_c0), EC 2.7.1.48
   TTP + Cytidine → CMP + H+ + dTDP  (cytosol)
   Genes: MDA3821784.1

17. UTP:uridine 5'-phosphotransferase (rxn00712_c0), EC 2.7.1.48
   UTP + Uridine → UDP + H+ + UMP  (cytosol)
   Genes: MDA3821784.1

18. GTP:uridine 5'-phosphotransferase (rxn00713_c0), EC 2.7.1.48
   GTP + Uridine → GDP + H+ + UMP  (cytosol)
   Genes: MDA3821784.1

19. ATP:uridine 5'-phosphotransferase (rxn00709_c0), EC 2.7.1.48
   ATP + Uridine → ADP + H+ + UMP  (cytosol)
   Genes: MDA3821784.1

20. dATP:cytidine 5'-phosphotransferase (rxn01128_c0), EC 2.7.1.48
   dATP + Cytidine ⇌ CMP + H+ + dADP  (cytosol)
   Genes: MDA3821784.1

21. NADPH:oxidized-thioredoxin oxidoreductase (rxn05289_c0), EC 1.6.4.5, 1.8.1.9
   NADPH + H+ + trdox ⇌ NADP + trdrd  (cytosol)
   Genes: MDA3821547.1

22. ATP:CDP phosphotransferase (rxn00409_c0), EC 2.7.4.6
   ATP + CDP → ADP + CTP  (cytosol)

23. CTP aminohydrolase (rxn00407_c0), EC 3.5.4.13
   H2O + CTP + H+ → NH3 + UTP  (cytosol)
   Genes: MDA3821865.1

24. Uridine triphosphate pyrophosphohydrolase (rxn00463_c0), EC 3.6.1.19, 3.6.1.8
   H2O + UTP → PPi + 2 H+ + UMP  (cytosol)
   Genes: MDA3821588.1

25. UTP:L-glutamine amido-ligase (ADP-forming) (rxn00412_c0), EC 6.3.4.2
   H2O + ATP + L-Glutamine + UTP → ADP + Phosphate + L-Glutamate + CTP + 2 H+  (cytosol)
   Genes: MDA3824074.1

26. CTP diphosphohydrolase (diphosphate-forming) (rxn00367_c0), EC 3.6.1.-, 3.6.1.65, 3.6.1.8
   H2O + CTP → PPi + CMP + 2 H+  (cytosol)
   Genes: MDA3821588.1

27. UTP:ammonia ligase(ADP-forming) (rxn00410_c0), EC 6.3.4.2
   ATP + NH3 + UTP → ADP + Phosphate + CTP + 2 H+  (cytosol)
   Genes: MDA3824074.1

28. UTP:cytidine 5'-phosphotransferase (rxn00368_c0), EC 2.7.1.48
   UTP + Cytidine → UDP + CMP + H+  (cytosol)
   Genes: MDA3821784.1

29. 2'-Deoxycytidine 5'-monophosphate phosphohydrolase (rxn01218_c0), EC 3.1.3.-, 3.1.3.5
   H2O + dCMP → Deoxycytidine + Phosphate  (cytosol)
   Genes: MDA3823972.1 or MDA3823468.1

30. orotidine-5'-phosphate carboxy-lyase (UMP-forming) (rxn00710_c0), EC 4.1.1.23
   Orotidylic acid + H+ → UMP + CO2  (cytosol)
   Genes: MDA3823081.1

31. dCMP aminohydrolase (rxn01217_c0), EC 3.5.4.12
   H2O + H+ + dCMP → dUMP + NH3  (cytosol)
   Genes: MDA3821152.1

32. 2'-Deoxyuridine 5'-monophosphate phosphohydrolase (rxn01521_c0), EC 3.1.3.5
   H2O + dUMP → Phosphate + Deoxyuridine  (cytosol)
   Genes: MDA3823972.1 or MDA3823468.1 or MDA3823972.1

33. deoxyuridine:orthophosphate 2-deoxy-D-ribosyltransferase (rxn01799_c0), EC 2.4.2.1, 2.4.2.23, 2.4.2.3
   Phosphate + Deoxyuridine ⇌ Uracil + deoxyribose-1-phosphate  (cytosol)
   Genes: MDA3821671.1

34. UMP:diphosphate phospho-alpha-D-ribosyltransferase (rxn00711_c0), EC 2.4.2.9
   Uracil + PRPP → PPi + H+ + UMP  (cytosol)
   Genes: MDA3821113.1 and MDA3823809.1

35. (S)-Dihydroorotate amidohydrolase (rxn01465_c0), EC 3.5.2.3
   H2O + S-Dihydroorotate ⇌ N-Carbamoyl-L-aspartate + H+  (cytosol)
   Genes: MDA3823709.1

36. Cytidine-5'-monophosphate phosphohydrolase (rxn00363_c0), EC 3.1.3.5, 3.1.3.91
   H2O + CMP → Phosphate + Cytidine  (cytosol)
   Genes: MDA3823468.1 or MDA3823972.1

37. GTP:cytidine 5'-phosphotransferase (rxn00369_c0), EC 2.7.1.-, 2.7.1.48
   GTP + Cytidine → GDP + CMP + H+  (cytosol)
   Genes: MDA3821784.1

38. ATP:cytidine 5'-phosphotransferase (rxn00365_c0), EC 2.7.1.-, 2.7.1.213, 2.7.1.48
   ATP + Cytidine → ADP + CMP + H+  (cytosol)
   Genes: MDA3821784.1

39. hydrogen-carbonate:L-glutamine amido-ligase (ADP-forming, carbamate-phosphorylating) (rxn00414_c0), EC 6.3.5.5
   H2O + 2 ATP + L-Glutamine + H2CO3 → 2 ADP + Phosphate + L-Glutamate + 2 H+ + Carbamoylphosphate  (cytosol)
   Genes: (MDA3821499.1 or MDA3823708.1) and MDA3824177.1

40. Carbamoyl-phosphate:L-aspartate carbamoyltransferase (rxn01018_c0), EC 2.1.3.2
   L-Aspartate + Carbamoylphosphate → Phosphate + H+ + N-Carbamoyl-L-aspartate  (cytosol)
   Genes: MDA3821112.1

41. dCTP aminohydrolase (rxn01672_c0), EC 3.5.4.13
   H2O + H+ + dCTP → NH3 + dUTP  (cytosol)
   Genes: MDA3821865.1

42. dUTP nucleotidohydrolase (rxn01519_c0), EC 3.6.1.19, 3.6.1.23
   H2O + dUTP → PPi + 2 H+ + dUMP  (cytosol)
   Genes: MDA3822974.1

43. ATP:UDP phosphotransferase (rxn00117_c0), EC 2.7.4.6
   ATP + UDP → ADP + UTP  (cytosol)

44. Thymidylate 5'-phosphohydrolase (rxn01145_c0), EC 3.1.3.35, 3.1.3.5
   dTMP + H2O → Phosphate + Thymidine  (cytosol)
   Genes: MDA3823972.1 or MDA3823468.1

45. ATP:thymidine 5'-phosphotransferase (rxn01143_c0), EC 2.7.1.21
   ATP + Thymidine → ADP + H+ + dTMP  (cytosol)

46. ATP:dTMP phosphotransferase (rxn01513_c0), EC 2.7.4.12, 2.7.4.13, 2.7.4.9
   ATP + H+ + dTMP → ADP + dTDP  (cytosol)

Genes: MDA3823720.1, MDA3821784.1, MDA3823972.1, MDA3823468.1, MDA3823081.1, MDA3821152.1, MDA3823709.1, MDA3821588.1, MDA3821113.1, MDA3823809.1, MDA3824074.1, MDA3821112.1, MDA3821865.1, MDA3821499.1, MDA3823708.1, MDA3824177.1, MDA3822902.1, MDA3821671.1, MDA3822974.1, MDA3821547.1